Biosynthesis of vancomycin group antibiotics in Pseudomonas aeruginosa (strain LESB58)
Subsystem of Path2Models BMID000000141243, a genome-scale metabolic model of Pseudomonas aeruginosa (strain LESB58). It holds 1 reaction and 2 genes.
The model assigns no subsystems; reactions are grouped by the KEGG pathway of their KEGG reaction, so a group may be only a fragment of its pathway. Arrows are two-way because the pipeline did not curate directions.

1. dTDPglucose 4,6-hydro-lyase, EC 4.2.1.46
   H2O + dTDP-4-dehydro-6-deoxy-alpha-D-glucose <-> dTDP-alpha-D-glucose  (intracellular)
   Genes: PLES_55531 or MetaCyc_GHJW_5643_MONOMER

Genes: PLES_55531, MetaCyc_GHJW_5643_MONOMER